CG (cumbof/muODE): TCA cycle VIII (Chlamydia)
Organism: an organism or community that the file does not name
9 reactions and 9 genes.

- 2-Oxoglutarate + L-Aspartate <=> L-Glutamate + Oxaloacetate in the cytosol. L-Aspartate:2-oxoglutarate aminotransferase (EC 2.6.1.1, 2.6.1.57, 2.6.1.27), encoded by CP102272_1_1540 or CP102272_1_2617 or CP102272_1_4883. KEGG R00355; MetaNetX MNXR96079.
- 2-Oxoglutarate + L-Phenylalanine <=> L-Glutamate + Phenylpyruvate in the cytosol. L-Phenylalanine:2-oxoglutarate aminotransferase (EC 2.6.1.1, 2.6.1.57, 2.6.1.27), encoded by CP102272_1_1540 or CP102272_1_2617 or CP102272_1_4883. MetaNetX MNXR102631.
- 2-Oxoglutarate + L-Tyrosine <=> L-Glutamate + p-hydroxyphenylpyruvate in the cytosol. L-Tyrosine:2-oxoglutarate aminotransferase (EC 2.6.1.1, 2.6.1.57, 2.6.1.27), encoded by CP102272_1_1540 or CP102272_1_2617 or CP102272_1_4883. KEGG R00734; MetaNetX MNXR105000.
- 2-Oxoglutarate + L-Cysteine <=> L-Glutamate + Mercaptopyruvate in the cytosol. L-Cysteine:2-oxoglutarate aminotransferase (EC 2.6.1.1, 2.6.1.57, 2.6.1.27), encoded by CP102272_1_1540 or CP102272_1_2617 or CP102272_1_4883. KEGG R00895, R00896; MetaNetX MNXR96990.
- 2-Oxoglutarate + L-Cysteate <=> L-Glutamate + 3-Sulfopyruvate in the cytosol. L-Cysteate:2-oxoglutarate aminotransferase (EC 2.6.1.1, 2.6.1.57, 2.6.1.27), encoded by CP102272_1_1540 or CP102272_1_2617 or CP102272_1_4883. KEGG R02433; MetaNetX MNXR95161.
- 2-Oxoglutarate + 3-Sulfinoalanine <=> L-Glutamate + 3-Sulfinopyruvate in the cytosol. 3-Sulfino-L-alanine:2-oxoglutarate aminotransferase (EC 2.6.1.1, 2.6.1.57, 2.6.1.27), encoded by CP102272_1_1540 or CP102272_1_2617 or CP102272_1_4883. KEGG R02619; MetaNetX MNXR107620.
- 2-Oxoglutarate + (2S,4R)-2-amino-4-hydroxypentanedioate <=> L-Glutamate + (2R)-2-hydroxy-4-oxopentanedioate in the cytosol. L-erythro-4-Hydroxyglutamate:2-oxoglutarate aminotransferase (EC 2.6.1.1, 2.6.1.57, 2.6.1.27), encoded by CP102272_1_1540 or CP102272_1_2617 or CP102272_1_4883.
- L-Malate <=> H2O + Fumarate in the cytosol. (S)-malate hydro-lyase (fumarate-forming) (EC 4.2.1.2), encoded by CP102272_1_45 or CP102272_1_5438. KEGG R01082; MetaNetX MNXR99705.
- NAD + 2-Oxoglutarate + CoA => CO2 + NADH + Succinyl-CoA in the cytosol. 2-Oxoglutarate dehydrogenase complex (EC 1.8.1.4), encoded by CP102272_1_123 or CP102272_1_2258 or CP102272_1_4683 or CP102272_1_58. KEGG R08549; MetaNetX MNXR95655.

Genes: CP102272_1_1540, CP102272_1_2617, CP102272_1_4883, CP102272_1_45, CP102272_1_5438, CP102272_1_123, CP102272_1_2258, CP102272_1_4683, CP102272_1_58